One subsystem of 103817.8 (emmamglass/ProbioticsAndWomensHealth), a genome-scale metabolic model of Janibacter terrae: 3 reactions and 4 genes.
The model file names no subsystems; reactions are grouped by the subsystem or pathway that their identifiers have in BiGG, VMH, KEGG or MetaCyc, so a group may be only a fragment of its pathway.
Identifiers like lxy:O159_27230 are KEGG genes, often of other species, which seem to stand in for this genome's matching genes.

1. (R)-Prunasin beta-D-glucohydrolase, EC 3.2.1.118
   H2O + (R)-Prunasin ⇌ Mandelonitrile + ALPHA-D-GLUCOSE  (cytosol)
   Genes: lxy:O159_27230 or lmoi:VV02_05725 or stri:C7M71_026530

2. amygdalin beta-glucosidase, EC 3.2.1.117
   (R)-Prunasin + ALPHA-D-GLUCOSE ⇌ (R)-Amygdalin + H2O  (cytosol)
   Genes: lxy:O159_27230 or lmoi:VV02_05725 or stri:C7M71_026530

3. (5-Glutamyl)-peptide:amino-acid 5-glutamyltransferase, EC 2.3.2.2
   L-3-Cyanoalanine + L-Glutamate ⇌ gamma-Glutamyl-beta-cyanoalanine + H2O  (cytosol)
   Genes: jte:ASJ30_09900

Genes: lxy:O159_27230, lmoi:VV02_05725, stri:C7M71_026530, jte:ASJ30_09900

Subsystem: Cyanoamino acid metabolism